Heme synthesis in Bacteroides vulgatus ATCC 8482
Subsystem of AGORA 1.03 Bacteroides vulgatus ATCC 8482, a genome-scale metabolic model of Bacteroides vulgatus ATCC 8482. It holds 6 reactions.

1. Ferrochelatase, Cytosol
   Fe2+ + Protoporphyrin => 2 H+ + Protoheme  (cytosol)

2. glutamate-1-semialdehyde aminotransferase, EC 5.4.3.8
   L-Glutamate 1-semialdehyde <=> 5-Amino-4-oxopentanoate  (cytosol)

3. Porphobilinogen Synthase, EC 4.2.1.24
   2 5-Amino-4-oxopentanoate => 2 H2O + H+ + Porphobilinogen  (cytosol)

4. Hydroxymethylbilane Synthase, EC 2.5.1.61, 4.3.1.8
   H2O + 4 Porphobilinogen => Hydroxymethylbilane + 4 Ammonium  (cytosol)

5. Uroporphyrinogen-Iii Synthase, EC 4.2.1.75
   Hydroxymethylbilane => H2O + Uroporphyrinogen III  (cytosol)

6. Uroporphyrinogen Decarboxylase (Uroporphyrinogen Iii), EC 4.1.1.37
   4 H+ + Uroporphyrinogen III => 4 CO2 + Coproporphyrinogen III  (cytosol)